One subsystem of Rectum.out.p_ctg.gfa.seq.fa.len.linear.fa.bin.721 (ParkinsonLab/ChickenGIT_modeling), a genome-scale metabolic model of an organism or community that the file does not name: 7 reactions and 3 genes.

1. alpha-D-Glucose 1-phosphate 1,6-phosphomutase, EC 5.4.2.2, 2.7.5.1
   Glucose-1-phosphate ⇌ D-glucose-6-phosphate  (cytosol)
   Genes: sequence_2_358451_359968

2. D-Ribose 1,5-phosphomutase, EC 5.4.2.7, 2.7.5.6
   Ribose 1-phosphate ⇌ ribose-5-phosphate  (cytosol)
   Genes: sequence_2_1164710_1163559 or sequence_2_358451_359968

3. alpha-D-Hexose 1-phosphate 1,6-phosphomutase, EC 5.4.2.2, 2.7.5.1
   alpha-D-Hexose 1-phosphate ⇌ alpha-D-Hexose 6-phosphate  (cytosol)
   Genes: sequence_2_358451_359968

4. 1,4-alpha-glucan branching enzyme (glycogen -> bglycogen), EC 2.4.1.18
   branching glycogen → Glycogen  (cytosol)
   Genes: sequence_3_279154_281025

5. 1,4-alpha-glucan branching enzyme, EC 2.4.1.18
   Amylose ⇌ Glycogen  (cytosol)
   Genes: sequence_3_279154_281025

6. alpha-D-glucose 1,6-phosphomutase, EC 5.4.2.2, 2.7.5.1
   Glucose-1-phosphate ⇌ beta-D-Glucose 6-phosphate  (cytosol)
   Genes: sequence_2_358451_359968

7. D-Ribose 1,5-phosphomutase, EC 5.4.2.7, 2.7.5.6
   Ribose 1-phosphate ⇌ alpha-D-Ribose 5-phosphate  (cytosol)
   Genes: sequence_2_1164710_1163559 or sequence_2_358451_359968

Subsystem: glycogen biosynthesis III (from alpha-maltose 1-phosphate)